One subsystem of Path2Models BMID000000142286, a genome-scale metabolic model of Chlamydia trachomatis serovar E (strain E/150): 1 reaction and 1 gene.
The model assigns no subsystems; reactions are grouped by the KEGG pathway of their KEGG reaction, so a group may be only a fragment of its pathway. Arrows are two-way because the pipeline did not curate directions.

1. R07902, EC 3.1.2.20, 3.2.1.-
   H2O + jasmonoyl-CoA <=> H(+) + CoA + (+)-7-iso-jasmonate  (intracellular)
   Genes: MetaCyc_GJU4_566_MONOMER

Subsystem: alpha-Linolenic acid metabolism